Galactose metabolism in Escherichia coli O104 H4 str 11 4632 C2
Subsystem of AGORA2 Escherichia coli O104 H4 str 11 4632 C2, a genome-scale metabolic model of Escherichia coli O104 H4 str 11 4632 C2, version 2.01. It holds 17 reactions and 23 genes.

- 6-Phospho-D-galactose <-> D-Tagatose 6-phosphate in the cytosol. galactose-6-phosphate isomerase (EC 5.3.1.26), encoded by WP_000151732.1 or EULG_RS16930. MetaNetX MNXR55526.
- Galactitol 1-phosphate + Nicotinamide adenine dinucleotide <-> proton + Nicotinamide adenine dinucleotide - reduced + D-Tagatose 6-phosphate in the cytosol. Galactitol-1-phosphate dehydrogenase (EC 1.1.1.251), encoded by (WP_000844245.1 or EULG_RS05135) or (WP_000844245.1 or EULG_RS05135). MetaNetX MNXR2713.
- D-Galactonate -> 2-Dehydro-3-deoxy-D-galactonate + Water in the cytosol. galactonate dehydratase (EC 4.2.1.6), encoded by EULG_RS20930 or EULG_RS20930. MetaNetX MNXR2500.
- 2-Dehydro-3-deoxy-D-galactonate + ATP -> 2-Dehydro-3-deoxy-D-galactonate 6-phosphate + ADP + proton in the cytosol. 2-dehydro-3-deoxygalactonokinase (EC 2.7.1.58), encoded by EULG_RS20920. MetaNetX MNXR33792.
- 2-Dehydro-3-deoxy-D-galactonate 6-phosphate <-> Glyceraldehyde 3-phosphate + Pyruvate in the cytosol. 2-dehydro-3-deoxy-6-phosphogalactonate aldolase (EC 4.1.2.21), encoded by EULG_RS20925 or EULG_RS24415. MetaNetX MNXR55208.
- D-Tagatose 1,6-biphosphate <-> Dihydroxyacetone phosphate + Glyceraldehyde 3-phosphate in the cytosol. Tagatose-bisphosphate aldolase (EC 4.1.2.40), encoded by EULG_RS24020. MetaNetX MNXR51075.
- Galactitol 1-phosphate + Nicotinamide adenine dinucleotide <-> L-Tagatose 6-phosphate + Nicotinamide adenine dinucleotide - reduced in the cytosol. galactitol-1-phosphate:NAD+ oxidoreductase, encoded by EULG_RS05135 or WP_000844245.1.
- 3-Ketolactose + Water <-> 3-Keto-beta-D-galactose + beta D-glucose in the cytosol. 3-Ketolactose galactohydrolase, encoded by EULG_RS15455.
- Water + Lactose -> D-Galactose + D-glucose in the cytosol. b-galactosidase (EC 3.2.1.23), encoded by EULG_RS15455 or EULG_RS15455. MetaNetX MNXR93705.
- D-Galactose + proton + Nicotinamide adenine dinucleotide - reduced <-> galactitol + Nicotinamide adenine dinucleotide in the cytosol. D-Galactose:NAD+ 1-oxidoreductase, encoded by WP_001058807.1.
- D-Galactose + proton + Nicotinamide adenine dinucleotide phosphate - reduced <-> galactitol + Nicotinamide adenine dinucleotide phosphate in the cytosol. D-Galactose:NADP+ 1-Oxidoreductase (EC 1.1.1.21), encoded by WP_001058807.1. Rhea 37970; KEGG R01095; MetaNetX MNXR100003.
- ATP + D-Galactose -> ADP + D-galactopyranose 1-phosphate + proton in the cytosol. Galactokinase (EC 2.7.1.6), encoded by EULG_RS13625 or WP_000053415.1. MetaNetX MNXR32659.
- D-galactopyranose 1-phosphate + proton + UTP <-> Diphosphate + UDP-D-galactose(2-) in the cytosol. Galactose-1-Phosphate Uridylyltransferase (EC 2.7.7.10, 2.7.7.64), encoded by EULG_RS13620 or WP_000191531.1. Rhea 14212; KEGG R00502; MetaNetX MNXR100014.
- UDPglucose <-> UDP-D-galactose(2-) in the cytosol. UDPglucose 4-Epimerase (EC 5.1.3.2), encoded by EULG_RS05355 or EULG_RS13615 or WP_001265438.1. KEGG R00291; MetaNetX MNXR105057.
- D-galactopyranose 1-phosphate + UDPglucose <-> D-Glucose 1-phosphate + UDP-D-galactose(2-) in the cytosol. UDPglucose-Hexose-1-Phosphate Uridylyltransferase (EC 2.7.7.12), no gene assigned. KEGG R00955; MetaNetX MNXR105090.
- D-Glucose 1-phosphate + proton + UTP <-> Diphosphate + UDPglucose in the cytosol. UTP-Glucose-1-Phosphate Uridylyltransferase (EC 2.7.7.9), encoded by WP_000183060.1 or EULG_RS10380 or WP_000718995.1 or EULG_RS05360. MetaNetX MNXR69105.
- 1,4-Lactone + Water <-> 4-Hydroxyacid + proton in the cytosol. 1,4-Lactone hydroxyacylhydrolase, encoded by WP_000635545.1.